Purine metabolism in Lactiplantibacillus plantarum
Subsystem of Lactobacillus plantarum strain Lp90 (Tjmoutinho/Lactobacillus), a genome-scale metabolic model of Lactiplantibacillus plantarum. It holds 46 reactions and 39 genes.
The model file names no subsystems; reactions are grouped by the subsystem or pathway that their identifiers have in BiGG, VMH, KEGG or MetaCyc, so a group may be only a fragment of its pathway.

- H2O + ATP => ADP + Phosphate + H+ in the cytosol. ATP phosphohydrolase (protein-secreting) (EC 3.6.1.15, 3.6.1.3, 3.6.1.5), encoded by 1590_._142_._peg_._400 or 1590_._142_._peg_._754.
- ATP + APS <=> ADP + 3-phosphoadenylylsulfate + H+ in the cytosol. ATP:adenylylsulfate 3'-phosphotransferase (EC 2.7.1.25), encoded by 1590_._142_._peg_._1281.
- H2O + Guanosine 3',5'-bis(diphosphate) => PPi + GDP in the cytosol. guanosine-3',5'-bis(diphosphate) 3'-diphosphohydrolase (EC 3.1.7.2), encoded by 1590_._142_._peg_._1834.
- ATP + AMP + H+ <=> 2 ADP in the cytosol. ATP:AMP phosphotransferase (EC 2.7.4.3), encoded by 1590_._142_._peg_._967.
- GTP + trdrd => H2O + dGTP + trdox in the cytosol. 2'-Deoxyguanosine 5'-triphosphate:oxydized-thioredoxin 2'-oxidoreductase (EC 1.17.4.2), encoded by 1590_._142_._peg_._2637.
- ATP + dGDP <=> ADP + dGTP in the cytosol. ATP:dGDP phosphotransferase (EC 2.7.4.6), encoded by 1590_._142_._peg_._228.
- ATP + Deoxyguanosine <=> ADP + H+ + dGMP in the cytosol. ATP:deoxyguanosine 5'-phosphotransferase (EC 2.7.1.113), encoded by ((1590_._142_._peg_._1245 or 1590_._142_._peg_._932) and (1590_._142_._peg_._1245 or 1590_._142_._peg_._932)) or (1590_._142_._peg_._1245 or 1590_._142_._peg_._932).
- ATP + H+ + dGMP <=> ADP + dGDP in the cytosol. ATP:(d)GMP phosphotransferase (EC 2.7.4.12, 2.7.4.8), encoded by 1590_._142_._peg_._1455 or 1590_._142_._peg_._1455.
- H2O + Adenosine <=> D-Ribose + Adenine in the cytosol. Adenosine ribohydrolase (EC 3.2.2.1, 3.2.2.7, 3.2.2.8), encoded by 1590_._142_._peg_._2363.
- H2O + Xanthosine <=> D-Ribose + XAN in the cytosol. Xanthosine ribohydrolase (EC 3.2.2.1, 3.2.2.8), encoded by 1590_._142_._peg_._2363.
- H2O + Inosine <=> D-Ribose + HYXN in the cytosol. Inosine ribohydrolase (EC 3.2.2.1, 3.2.2.2, 3.2.2.8), encoded by 1590_._142_._peg_._2363.
- H2O + Guanosine <=> D-Ribose + Guanine in the cytosol. Guanosine ribohydrolase (EC 3.2.2.1, 3.2.2.8), encoded by 1590_._142_._peg_._2363.
- PRPP + Guanine => PPi + H+ + GMP in the cytosol. GMP:diphosphate 5-phospho-alpha-D-ribosyltransferase (EC 2.4.2.22, 2.4.2.7, 2.4.2.8), encoded by 1590_._142_._peg_._493.
- NADPH + 2 H+ + GMP => NADP + NH3 + IMP in the cytosol. inosine-5'-phosphate:NADP+ oxidoreductase (aminating) (EC 1.6.6.8, 1.7.1.7), encoded by 1590_._142_._peg_._2929.
- GTP + L-Aspartate + IMP => Phosphate + GDP + 2 H+ + Adenylosuccinate in the cytosol. IMP:L-aspartate ligase (GDP-forming) (EC 6.3.4.4), encoded by 1590_._142_._peg_._2928.
- Adenylosuccinate <=> AMP + Fumarate in the cytosol. N6-(1,2-dicarboxyethyl)AMP AMP-lyase (fumarate-forming) (EC 4.3.2.2), encoded by 1590_._142_._peg_._2927 or 1590_._142_._peg_._2927.
- SAICAR <=> H+ + Fumarate + AICAR in the cytosol. 1-(5'-Phosphoribosyl)-5-amino-4-(N-succinocarboxamide)-imidazole AMP-lyase (EC 4.3.2.2), encoded by 1590_._142_._peg_._2927 or 1590_._142_._peg_._2927.
- 10-Formyltetrahydrofolate + AICAR <=> Tetrahydrofolate + FAICAR in the cytosol. 10-Formyltetrahydrofolate:5'-phosphoribosyl-5-amino-4-imidazolecarboxamide formyltransferase (EC 2.1.2.3), encoded by 1590_._142_._peg_._2458 and 1590_._142_._peg_._2458.
- 10-Formyltetrahydrofolate + GAR <=> H+ + Tetrahydrofolate + N-Formyl-GAR in the cytosol. 10-Formyltetrahydrofolate:5'-phosphoribosylglycinamide formyltransferase (EC 2.1.2.2), encoded by 1590_._142_._peg_._2459 or 1590_._142_._peg_._2459.
- H2O + ATP + L-Glutamine + N-Formyl-GAR => ADP + Phosphate + L-Glutamate + H+ + 5'-Phosphoribosylformylglycinamidine in the cytosol. 5'-Phosphoribosylformylglycinamide:L-glutamine amido-ligase (ADP-forming) (EC 6.3.5.3), encoded by 1590_._142_._peg_._2462 and 1590_._142_._peg_._2463 and 1590_._142_._peg_._2464.
- ATP + 5'-Phosphoribosylformylglycinamidine <=> ADP + Phosphate + H+ + AIR in the cytosol. 2-(Formamido)-N1-(5-phosphoribosyl)acetamidine cyclo-ligase (ADP-forming) (EC 6.3.3.1), encoded by 1590_._142_._peg_._2460 or 1590_._142_._peg_._2460.
- H2O + IMP <=> FAICAR in the cytosol. IMP 1,2-hydrolase (decyclizing) (EC 2.1.2.3, 3.5.4.10), encoded by 1590_._142_._peg_._2458 and 1590_._142_._peg_._2458.
- H2O + NAD + IMP <=> NADH + H+ + XMP in the cytosol. IMP:NAD+ oxidoreductase (EC 1.1.1.205), encoded by 1590_._142_._peg_._2862.
- ATP + H+ + GMP <=> ADP + GDP in the cytosol. ATP:GMP phosphotransferase (EC 2.7.4.8), encoded by 1590_._142_._peg_._1455 or 1590_._142_._peg_._1455.
- PRPP + HYXN => PPi + H+ + IMP in the cytosol. IMP:diphosphate phospho-D-ribosyltransferase (EC 2.4.2.8), encoded by 1590_._142_._peg_._493.
- PRPP + XAN => PPi + H+ + XMP in the cytosol. XMP:pyrophosphate phosphoribosyltransferase (EC 2.4.2.22, 2.4.2.8), encoded by 1590_._142_._peg_._493 or 1590_._142_._peg_._1045.
- H2O + H+ + Adenine => NH3 + HYXN in the cytosol. Adenine aminohydrolase (EC 3.5.4.2), encoded by 1590_._142_._peg_._2966.
- PRPP + Adenine => PPi + AMP + H+ in the cytosol. AMP:diphosphate phospho-D-ribosyltransferase (EC 2.4.2.7, 2.4.2.8), encoded by 1590_._142_._peg_._1212 or 1590_._142_._peg_._1910.
- H2O + L-Glutamine + PRPP => PPi + L-Glutamate + H+ + 5-Phosphoribosylamine in the cytosol. 5-phosphoribosylamine:diphosphate phospho-alpha-D-ribosyltransferase (glutamate-amidating) (EC 2.4.2.14), encoded by 1590_._142_._peg_._2461 or 1590_._142_._peg_._1491.
- ATP + Glycine + 5-Phosphoribosylamine => ADP + Phosphate + H+ + GAR in the cytosol. 5-Phospho-D-ribosylamine:glycine ligase (ADP-forming) (EC 6.3.4.13), encoded by 1590_._142_._peg_._2457.
- ATP + GDP <=> ADP + GTP in the cytosol. ATP:GDP phosphotransferase (EC 2.7.4.6), encoded by 1590_._142_._peg_._228.
- ATP + L-Aspartate + 5'-Phosphoribosyl-4-carboxy-5-aminoimidazole => ADP + Phosphate + H+ + SAICAR in the cytosol. 1-(5-Phosphoribosyl)-5-amino-4-carboxyimidazole:L-aspartate ligase (ADP-forming) (EC 6.3.2.6), encoded by 1590_._142_._peg_._2465 or 1590_._142_._peg_._2460.
- ATP + IDP <=> ADP + ITP in the cytosol. ATP:IDP phosphotransferase (EC 2.7.4.6), encoded by 1590_._142_._peg_._228.
- H2O + ADPribose => AMP + 2 H+ + ribose-5-phosphate in the cytosol. ADPribose ribophosphohydrolase (EC 3.6.1.-, 3.6.1.13, 3.6.1.21), encoded by 1590_._142_._peg_._1991.
- ATP + Deoxyadenosine <=> ADP + H+ + dAMP in the cytosol. ATP:deoxyadenosine 5'-phosphotransferase (EC 2.7.1.76), encoded by (1590_._142_._peg_._1245 or 1590_._142_._peg_._932) and (1590_._142_._peg_._1245 or 1590_._142_._peg_._932).
- ATP + H+ + dAMP <=> ADP + dADP in the cytosol. ATP:dAMP phosphotransferase (EC 2.7.4.11, 2.7.4.3), encoded by 1590_._142_._peg_._967.
- ATP + dADP <=> ADP + dATP in the cytosol. ATP:dADP phosphotransferase (EC 2.7.4.6), encoded by 1590_._142_._peg_._228.
- ADP + trdrd => H2O + dADP + trdox in the cytosol. 2'-Deoxyadenosine 5'-diphosphate:oxidized-thioredoxin 2'-oxidoreductase (EC 1.17.4.1), encoded by 1590_._142_._peg_._2419 and 1590_._142_._peg_._564 and 1590_._142_._peg_._565.
- ATP + GTP <=> AMP + 2 H+ + Guanosine 5'-triphosphate,3'-diphosphate in the cytosol. ATP:GTP 3'-diphosphotransferase (EC 2.7.6.5), encoded by 1590_._142_._peg_._1834 or (1590_._142_._peg_._2028 or 1590_._142_._peg_._272).
- H2O + 2',3'-Cyclic AMP => H+ + 3'-AMP in the cytosol. 2',3'-Cyclic AMP 3'-nucleotidohydrolase (EC 3.1.4.16), encoded by 1590_._142_._peg_._3005.
- H2O + 2',3'-Cyclic GMP => H+ + Gp in the cytosol. 2',3'-Cyclic GMP 3'-nucleotidohydrolase (EC 3.1.4.16), encoded by 1590_._142_._peg_._3005.
- ATP + Adenosine <=> ADP + AMP + H+ in the cytosol. ATP:adenosine 5'-phosphotransferase (EC 2.7.1.20, 2.7.1.74), encoded by 1590_._142_._peg_._1365.
- GDP + trdrd => H2O + dGDP + trdox in the cytosol. 2'-Deoxyguanosine 5'-diphosphate:oxidized-thioredoxin 2'-oxidoreductase (EC 1.17.4.1), encoded by 1590_._142_._peg_._2419 and 1590_._142_._peg_._564 and 1590_._142_._peg_._565.
- H2O + 5-Hydroxyisourate => H+ + 5-Hydroxy-2-oxo-4-ureido-2,5-dihydro-1H-imidazole-5-carboxylate in the cytosol. 5-Hydroxyisourate amidohydrolase (EC 3.5.2.17), encoded by 1590_._142_._peg_._2444.
- 5-Hydroxy-2-oxo-4-ureido-2,5-dihydro-1H-imidazole-5-carboxylate => CO2 + (R)-Allantoin in the cytosol. rxn04457, no gene assigned.
- ATP + trdrd => H2O + dATP + trdox in the cytosol. 2'-Deoxyadenosine 5'-triphosphate:oxydized-thioredoxin 2'-oxidoreductase (EC 1.17.4.2), encoded by 1590_._142_._peg_._2637.